AGORA2 Staphylococcus aureus subsp aureus IS 105: Urea cycle
Organism: Staphylococcus aureus subsp aureus IS 105
6 reactions and 7 genes.

reaction | equation | compartment | EC | gene rule | PMID
ACGS: N-acetylglutamate synthase | Acetyl-CoA + L-glutamate => N-acetyl-L-glutamate(2-) + CoA + H+ | cytosol | 2.3.1.1 | 904781.3.1359_19_1.peg or 904781.3.1359_19_1.peg | -
ACODAr: Acetylornithine deacetylase, reversible | N(2)-acetyl-L-ornithine + H2O <=> Acetate + Ornithine | cytosol | 3.5.1.14, 3.5.1.16 | 904781.3.1361_15.peg or 904781.3.2586.peg | -
OCBT: ornithine carbamoyltransferase | Carbamoyl phosphate + Ornithine <=> L-citrulline + H+ + phosphate | cytosol | 2.1.3.3 | 904781.3.1155_21.peg or 904781.3.1696_21.peg | -
AGPR: N-acetyl-g-glutamyl-phosphate reductase | 2-acetamido-5-oxopentanoate + NADP+ + phosphate <=> N-acetyl-L-gamma-glutamyl phosphate(3-) + H+ + NADPH | cytosol | 1.2.1.38 | 904781.3.1358_5.peg | -
ARGN: Arginase | L-arginine + H2O => Ornithine + Urea | cytosol | 3.5.3.1 | IS105_RS10575 | -
SPMS: Spermidine Synthase | S-Adenosylmethioninamine + Putrescine => 5-Methylthioadenosine + H+ + Spermidine | cytosol | 2.5.1.16 | - | -